One subsystem of AGORA2 Enterococcus faecalis UAA905, a genome-scale metabolic model of Enterococcus faecalis UAA905, version 2.01: 7 reactions and 1 gene.

1. Ferrochelatase, Cytosol
   Fe2+ + Protoporphyrin → 2 H+ + Protoheme  (cytosol)

2. glutamate-1-semialdehyde aminotransferase, EC 5.4.3.8
   L-Glutamate 1-semialdehyde ⇌ 5-Amino-4-oxopentanoate  (cytosol)

3. Porphobilinogen Synthase, EC 4.2.1.24
   2 5-Amino-4-oxopentanoate → 2 H2O + H+ + Porphobilinogen  (cytosol)

4. Hydroxymethylbilane Synthase, EC 2.5.1.61, 4.3.1.8
   H2O + 4 Porphobilinogen → Hydroxymethylbilane + 4 Ammonium  (cytosol)

5. Uroporphyrinogen-Iii Synthase, EC 4.2.1.75
   Hydroxymethylbilane → H2O + Uroporphyrinogen III  (cytosol)

6. Uroporphyrinogen Decarboxylase (Uroporphyrinogen Iii), EC 4.1.1.37
   4 H+ + Uroporphyrinogen III → 4 CO2 + Coproporphyrinogen III  (cytosol)

7. Coproporphyrinogen Oxidase (O2 Required), EC 1.3.3.3
   Coproporphyrinogen III + 2 H+ + O2 → 2 CO2 + 2 H2O + Protoporphyrinogen IX  (cytosol)
   Genes: SCO_RS09705

Subsystem: Heme synthesis